One subsystem of AGORA2 Acinetobacter baumannii NIPH 335, a genome-scale metabolic model of Acinetobacter baumannii NIPH 335, version 2.01: 3 reactions and 3 genes.

1. 6, 7-Dihydropteridine Reductase, EC 1.5.1.34
   6,7-dihydrobiopterin + H+ + NADH -> NAD+ + 5,6,7,8-tetrahydrobiopterin  (cytosol)
   Genes: F920_RS11600 or F920_RS08770

2. GTP Cyclohydrolase I, EC 3.5.4.16
   GTP + H2O -> 7,8-dihydroneopterin 3-triphosphate(4-) + Formate + H+  (cytosol)
   Genes: 1217633.3.1156_1.peg

3. NADPH:6, 7-Dihydropteridine Oxidoreductase Ec:1.5.1.34
   6,7-dihydrobiopterin + H+ + NADPH -> NADP+ + 5,6,7,8-tetrahydrobiopterin  (cytosol)
   Genes: F920_RS08770 or F920_RS11600

Genes: F920_RS11600, F920_RS08770, 1217633.3.1156_1.peg

Subsystem: Tetrahydrobiopterin metabolism